EMBL GEMs Coprobacter fastidiosus NSB1: Transport, Outer Membrane
Organism: Coprobacter fastidiosus NSB1
14 reactions and 5 genes.
The model file names no subsystems; reactions are grouped by the subsystem or pathway that their identifiers have in BiGG, VMH, KEGG or MetaCyc, so a group may be only a fragment of its pathway.

- 3-Methylbutanoic acid [extracellular space] <=> 3-Methylbutanoic acid [periplasm]. 3-methylbutanoic acid transport via diffusion (extracellular to periplasm), encoded by WP_031258780.1.
- 4-Hydroxybenzoate [extracellular space] <=> 4-Hydroxybenzoate [periplasm]. 4-Hydroxybenzoate transport (extracellular), encoded by WP_031258780.1.
- Deoxyadenosine [extracellular space] <=> Deoxyadenosine [periplasm]. Deoxyadenosine transport via diffusion (extracellular to periplasm), no gene assigned.
- Deoxycytidine [extracellular space] <=> Deoxycytidine [periplasm]. Deoxycytidine transport via diffusion (extracellular to periplasm), no gene assigned.
- Deoxyuridine [extracellular space] <=> Deoxyuridine [periplasm]. Deoxyuridine transport via diffusion (extracellular to periplasm), no gene assigned.
- Fe-enterobactin [extracellular space] + H+ [periplasm] => H+ [cytosol] + Fe-enterobactin [periplasm]. Fe-enterobactin transport via ton system (extracellular), no gene assigned.
- Guanine [extracellular space] <=> Guanine [periplasm]. Guanine transport via diffusion (extracellular to periplasm), encoded by WP_031258780.1.
- 4-Hydroxyphenylacetate [extracellular space] <=> 4-Hydroxyphenylacetate [periplasm]. 4-hydroxyphenylacetate transport via diffusion (extracellular to periplasm), encoded by WP_009318805.1.
- KDO(2)-lipid IV(A) [periplasm] => KDO(2)-lipid IV(A) [extracellular space]. KDO(2)-lipid IV A transport via vector (periplasm to extracellular), no gene assigned.
- Toluene [extracellular space] <=> Toluene [periplasm]. Toluene  outer membrane porin transport, encoded by WP_031258780.1.
- Novobiocin [extracellular space] <=> Novobiocin [periplasm]. Novobiocin transport via diffusion (extracellular to periplasm), spontaneous (no gene).
- H+ [periplasm] + Novobiocin [periplasm] => H+ [cytosol] + Novobiocin [extracellular space]. Novobiocin transport via TolC system, encoded by WP_022599766.1 and WP_022600859.1 and WP_022600860.1.
- Rifampin [extracellular space] <=> Rifampin [periplasm]. Rifampin transport via diffusion (extracellular to periplasm), spontaneous (no gene).
- H+ [periplasm] + Rifampin [periplasm] => H+ [cytosol] + Rifampin [extracellular space]. Rifampin transport via TolC system, encoded by WP_022599766.1 and WP_022600859.1 and WP_022600860.1.